Urea cycle/amino group metabolism in Pseudomonas putida KT2440
Subsystem of MD2 (SystemsBioinformatics/pub-data), a genome-scale metabolic model of Pseudomonas putida KT2440. It holds 10 reactions and 13 genes.

reaction | equation | compartment | EC | gene rule | PMID
ACOTA: Acetylornithine transaminase | N2-Acetyl-L-ornithine + 2-Oxoglutarate <=> N-Acetyl-L-glutamate 5-semialdehyde + L-Glutamate | cytosol | 2.6.1.11 | PP_4481 | -
AGPR: N-acetyl-g-glutamyl-phosphate reductase | N-Acetyl-L-glutamate 5-semialdehyde + Nicotinamide adenine dinucleotide phosphate + Phosphate <=> N-Acetyl-L-glutamyl 5-phosphate + H+ + Nicotinamide adenine dinucleotide phosphate - reduced | cytosol | 1.2.1.38 | PP_3633 | -
ACGS: N-acetylglutamate synthase | Acetyl-CoA + L-Glutamate => N-Acetyl-L-glutamate + Coenzyme A + H+ | cytosol | 2.3.1.1 | PP_1346 or PP_5185 | -
ACGK: Acetylglutamate kinase | N-Acetyl-L-glutamate + ATP => N-Acetyl-L-glutamyl 5-phosphate + ADP | cytosol | 2.7.2.8 | PP_5289 | -
ORNTAC: Ornithine transacetylase | N2-Acetyl-L-ornithine + L-Glutamate <=> N-Acetyl-L-glutamate + Ornithine | cytosol | 2.3.1.35 | PP_1346 | -
OCBT: Ornithine carbamoyltransferase | Carbamoyl phosphate + Ornithine <=> L-Citrulline + H+ + Phosphate | cytosol | 2.1.3.3 | PP_1079 or PP_1000 | -
ORNDC: Ornithine Decarboxylase | H+ + Ornithine => CO2 + Putrescine | cytosol | 4.1.1.17 | PP_0864 | -
GLU5K: Glutamate 5-kinase | ATP + L-Glutamate => ADP + L-Glutamate 5-phosphate | cytosol | 2.7.2.11 | PP_0691 | -
AGMT: Agmatinase | Agmatine + H2O => Putrescine + Urea | cytosol | 3.5.3.11 | PP_2196 | -
UREA: Urease | H2O + 2 H+ + Urea => CO2 + 2 Ammonium | cytosol | 3.5.1.5 | PP_2844 and PP_2845 and PP_2843 | -

Genes: PP_5289, PP_1346, PP_5185, PP_4481, PP_2196, PP_3633, PP_0691, PP_1079, PP_1000, PP_0864, PP_2844, PP_2845, PP_2843